Pentose and glucuronate interconversions in Escherichia coli O104 H4 str Ec12 0466
Subsystem of AGORA2 Escherichia coli O104 H4 str Ec12 0466, a genome-scale metabolic model of Escherichia coli O104 H4 str Ec12 0466, version 2.01. It holds 33 reactions and 48 genes.

- 2-Dehydro-3-deoxy-L-pentonate <=> glycolaldehyde + Pyruvate in the cytosol. 2-dehydro-3-deoxy-D-pentonate aldolase, encoded by WP_001198701.1.
- 2-Dehydro-3-deoxy-D-fuconate <=> (R)-lactaldehyde + Pyruvate in the cytosol. 2-Dehydro-3-deoxy-D-fuconate glycolaldehyde, encoded by WP_001198701.1.
- H+ + (R)-lactaldehyde + NADH <=> (R)-propane-1,2-diol + NAD+ in the cytosol. lacaldehyde reductase (R-propane-1,2-diol forming) (EC 1.1.1.77), encoded by WP_000013588.1 or AK818_RS09195.
- H+ + (R)-lactaldehyde + NADPH <=> (R)-propane-1,2-diol + NADP+ in the cytosol. Lacaldehyde reductase (R-propane-1,2-diol forming), NADPH (EC 1.1.1.21), encoded by WP_001058807.1.
- D-ribulose 5-phosphate(2-) <=> D-Arabinose 5-phosphate in the cytosol. arabinose-5-phosphate isomerase (EC 5.3.1.13), encoded by AK818_RS11795 or AK818_RS09425.
- D-Arabinose + ATP <=> ADP + D-Arabinose 5-phosphate + H+ in the cytosol. ATP:D-arabinose 5-phosphotransferase, encoded by AK818_RS14770.
- L-arabinitol + NAD+ <=> L-arabinose + H+ + NADH in the cytosol. L-Arabitol:NAD+ 1-oxidoreductase, encoded by WP_001058807.1.
- L-arabinitol + NADP+ <=> L-arabinose + H+ + NADPH in the cytosol. L-arabinitol:NADP oxidoreductase (EC 1.1.1.21), encoded by WP_001058807.1.
- L-arabinose <=> L-Ribulose in the cytosol. L-arabinose isomerase (EC 5.3.1.4), encoded by (AK818_RS19195 or WP_000151732.1) or (AK818_RS02275 or AK818_RS05405 or WP_001170701.1).
- D-Altronate => 2-Dehydro-3-deoxy-D-gluconate + H2O in the cytosol. altronate hydrolase (EC 4.2.1.7), encoded by WP_001199376.1 or AK818_RS11245.
- 2-Dehydro-3-deoxy-D-gluconate + ATP => 2-Dehydro-3-deoxy-D-gluconate 6-phosphate + ADP + H+ in the cytosol. 2-dehydro-3-deoxygluconokinase (EC 2.7.1.178, 2.7.1.45), encoded by AK818_RS13545.
- 2-Dehydro-3-deoxy-D-gluconate + NAD+ <=> 2,5-Diketo-3-deoxy-D-gluconate + H+ + NADH in the cytosol. 2-deoxy-D-gluconate 3-dehydrogenase, encoded by AK818_RS09420 or WP_000603508.1.
- 2-Deoxy-D-gluconate + NAD+ <=> 3-Dehydro-2-deoxy-D-gluconate + H+ + NADH in the cytosol. 2-deoxy-D-gluconate 3-dehydrogenase, encoded by WP_000603508.1 or AK818_RS09420.
- D-ribose <=> D-ribulose in the cytosol. D ribose aldose ketose isomerase, encoded by AK818_RS00375.
- L-Galactono-1,4-lactone + O2 <=> L-ascorbate + Hydrogen peroxide + H+ in the cytosol. L-Galactono-1,4-lactone:oxygen 3-oxidoreductase, encoded by WP_000853969.1.
- D-gluconate + NAD+ <=> 5-Dehydro-D-gluconate + H+ + NADH in the cytosol. D-Gluconate:NAD+ 5-oxidoreductase, encoded by WP_000998695.1.
- gamma-D-Galactonolactone + H2O <=> D-Galactonate + H+ in the cytosol. D-Galactono-1,4-lactone hydroxyacylhydrolase, encoded by WP_000635545.1.
- ATP + D-Galacturonate <=> ADP + D-Galacturonate 1-phosphate in the cytosol. ATP:D-galacturonate 1-phosphotransferase, encoded by WP_001295424.1.
- D-glucuronate <=> D-Fructuronate in the cytosol. glucuronate isomerase (D-glucuronate) (EC 5.3.1.12), encoded by WP_000187447.1 or AK818_RS11250.
- D-Mannonate + NAD+ <=> D-Fructuronate + H+ + NADH in the cytosol. Mannonate oxidoreductase (EC 1.1.1.57), encoded by (AK818_RS01715 or AK818_RS18455 or WP_000527751.1 or WP_000848202.1) or WP_000208220.1.
- D-Galacturonate <=> D-Tagaturonate in the cytosol. glucuronate isomerase (D-galacturonate) (EC 5.3.1.12), encoded by AK818_RS11250 or WP_000187447.1.
- D-Altronate + NAD+ <=> H+ + NADH + D-Tagaturonate in the cytosol. tagaturonate reductase (EC 1.1.1.58), encoded by AK818_RS01565 or WP_000854624.1.
- 3-keto-L-gulonate-6-phosphate + H+ => CO2 + L-Xylulose 5-phosphate in the cytosol. 3-keto-L-gulonate 6-phosphate decarboxylase (EC 4.1.1.85), encoded by AK818_RS17685.
- L-Ribulose 5-phosphate <=> L-Xylulose 5-phosphate in the cytosol. L-ribulose-5-phosphate 3-epimerase (EC 5.1.3.22, 5.-.-.-), encoded by 1240779.3.2524_38.peg.
- D-Mannonate => 2-Dehydro-3-deoxy-D-gluconate + H2O in the cytosol. D-mannonate hydrolyase (EC 4.2.1.8), encoded by AK818_RS18450 or WP_000438591.1.
- ATP + D-ribulose 5-phosphate(2-) <=> ADP + H+ + D-Ribulose 1,5-bisphosphate in the cytosol. ATP:D-ribulose-5-phosphate 1-phosphotransferase (EC 2.7.1.19), encoded by WP_001274680.1 or AK818_RS18810.
- L-Ribulose 5-phosphate <=> D-xylulose 5-phosphate(2-) in the cytosol. L-ribulose-phosphate 4-epimerase (EC 5.1.3.4), encoded by AK818_RS19190 or WP_000888666.1.
- ATP + L-xylulose <=> ADP + H+ + L-Xylulose 1-phosphate in the cytosol. Rhamnulokinase (EC 2.7.1.5), encoded by AK818_RS15890 or WP_000144118.1.
- UDPglucose <=> H2O + UDP-4-dehydro-6-deoxy-D-glucose in the cytosol. UDP-glucose 4,6-hydro-lyase (UDP-4-dehydro-6-deoxy-D-glucose-forming), encoded by AK818_RS18450 or WP_000438591.1.
- H2O + 2 NAD+ + UDPglucose <=> 3 H+ + 2 NADH + UDP-D-glucuronate in the cytosol. UDPglucoseNAD+ oxidoreductase (EC 1.1.1.22), encoded by WP_000704855.1 or AK818_RS05310.
- aldehydo-D-xylose <=> D-xylulose in the cytosol. xylose isomerase (EC 5.3.1.5), encoded by (AK818_RS13795 or WP_001149592.1) or (WP_000789986.1 or AK818_RS16575).
- 3-dehydro-L-gulonate + NADP+ <=> (4R,5S)-4,5,6-trihydroxy-2,3-dioxohexanoate + H+ + NADPH in the cytosol. 3-Dehydro-L-gulonate:NAD+ 2-oxidoreductase (EC 1.1.1.130), encoded by AK818_RS13850 or AK818_RS13850.
- (4R,5S)-4,5,6-trihydroxy-2,3-dioxohexanoate + H+ + NADH => 3-dehydro-L-gulonate + NAD+ in the cytosol. 2,3 dioxo-L-gulonate reductase (EC 1.1.1.-), encoded by AK818_RS13850 or AK818_RS13850.

Genes: WP_001198701.1, AK818_RS13850, AK818_RS11795, AK818_RS09425, WP_001058807.1, WP_001199376.1, AK818_RS11245, AK818_RS14770, AK818_RS19195, WP_000151732.1, AK818_RS02275, AK818_RS05405, WP_001170701.1, AK818_RS13545, AK818_RS09420, WP_000603508.1, AK818_RS00375, WP_000853969.1, WP_000998695.1, WP_000635545.1, WP_001295424.1, WP_000187447.1, AK818_RS11250, AK818_RS17685, WP_000013588.1, AK818_RS09195, AK818_RS01715, AK818_RS18455, WP_000527751.1, WP_000848202.1, WP_000208220.1, AK818_RS18450, WP_000438591.1, WP_001274680.1, AK818_RS18810, 1240779.3.2524_38.peg, AK818_RS19190, WP_000888666.1, AK818_RS15890, WP_000144118.1, AK818_RS01565, WP_000854624.1, WP_000704855.1, AK818_RS05310, AK818_RS13795, WP_001149592.1, WP_000789986.1, AK818_RS16575